Folate Metabolism in an organism or community that the file does not name
Subsystem of SRR9205930.asm1 (Gibbons-Lab/2021_microbiome_course_data), a genome-scale metabolic model of an organism or community that the file does not name. It holds 16 reactions and 15 genes.
The model file names no subsystems; reactions are grouped by the subsystem or pathway that their identifiers have in BiGG, VMH, KEGG or MetaCyc, so a group may be only a fragment of its pathway.

reaction | equation | compartment | EC | gene rule | PMID
Alkaline phosphatase  Dihydroneopterin | 2-Amino-4-hydroxy-6-(erythro-1,2,3-trihydroxypropyl)dihydropteridine triphosphate + 3 H2O -> Dihydroneopterin + 2 H+ + 3 Phosphate | cytosol | 3.1.3.1 | k141_11_4 or k141_30_4 | -
Folate reductase | Folate + NADPH + H+ -> 7,8-Dihydrofolate + NADP+ | cytosol | 1.5.1.3 | k141_21_133 | -
Formimidoyltransferase cyclodeaminase reversible | 5-Formiminotetrahydrofolate + 2 H+ -> 5,10-Methenyltetrahydrofolate + Ammonium | cytosol | 4.3.1.4 | k141_33_13 | -
Methenyltetrahydrofolate cyclohydrolase | H2O + 5,10-Methenyltetrahydrofolate <-> 10-Formyltetrahydrofolate + H+ | cytosol | 1.5.1.15, 3.5.4.9 | k141_21_13 | -
Methenyltetrahydrofolate cyclohydrolase | H2O + 5,10-Methenyltetrahydrofolate -> 10-Formyltetrahydrofolate + H+ | cytosol | 1.5.1.15, 3.5.4.9 | k141_21_13 | -
Methylenetetrahydrofolate dehydrogenase (NADP) | 5,10-Methylenetetrahydrofolate + NADP+ <-> 5,10-Methenyltetrahydrofolate + NADPH | cytosol | 1.5.1.5 | k141_21_13 | -
Tetrahydrofolate aminomethyltransferase | H2O + 5,10-Methenyltetrahydrofolate -> 5-Formyltetrahydrofolate + H+ | cytosol | 2.1.2.10 | k141_33_58 | -
Aminomethyltransferase | 5-Formyltetrahydrofolate + H+ -> H2O + 5,10-Methenyltetrahydrofolate | cytosol | 2.1.2.10 | k141_21_208 | -
5-Formyltetrahydrofolate | 5-Formyltetrahydrofolate + L-Glutamate -> N-Formyl-L-glutamate + 5,6,7,8-Tetrahydrofolate | cytosol | 2.1.2.5 | k141_33_13 | -
Formate-tetrahydrofolate ligase | ATP + Formate + 5,6,7,8-Tetrahydrofolate -> 10-Formyltetrahydrofolate + ADP + Phosphate | cytosol | 6.3.4.3 | k141_21_13 | -
Glycine Cleavage System | Glycine + NAD+ + 5,6,7,8-Tetrahydrofolate -> CO2 + 5,10-Methylenetetrahydrofolate + NADH + Ammonium | cytosol | 1.4.4.2, 1.8.1.4, 2.1.2.10 | k141_52_323 or (k141_21_208 and k141_52_262 and k141_60_171) or (k141_21_208 and k141_52_262 and k141_52_323 and k141_60_171) | -
Methylenetetrahydrofolate dehydrogenase  NAD | 5,10-Methylenetetrahydrofolate + NAD+ -> 5,10-Methenyltetrahydrofolate + NADH | cytosol | 1.5.1.15 | k141_21_13 | -
5 10 methylenetetrahydrofolatereductase  NADPH | 2 H+ + 5,10-Methylenetetrahydrofolate + NADPH -> 5-Methyltetrahydrofolate + NADP+ | cytosol | 1.5.1.20 | k141_24_46 or k141_24_47 | -
Glycolaldehyde dehydrogenase | Glycolaldehyde + H2O + NAD+ -> Glycolate + 2 H+ + NADH | cytosol | 1.2.1.21 | - | -
2-amino-4-hydroxy-6-hydroxymethyldihydropteridine diphosphokinase | 2 Amino 4 hydroxy 6 hydroxymethyl 7 8 dihydropteridine + ATP -> 2 Amino 4 hydroxy 6 hydroxymethyl 7 8 dihydropteridine diphosphate + AMP + H+ | cytosol | - | k141_29_162 or k141_29_90 | -
Dihydropteroate synthase | 2 Amino 4 hydroxy 6 hydroxymethyl 7 8 dihydropteridine diphosphate + 4-Aminobenzoate -> Dihydropteroate + Diphosphate | cytosol | 2.5.1.15 | k141_38_204 | -

Genes: k141_11_4, k141_30_4, k141_38_204, k141_21_133, k141_21_208, k141_33_13, k141_21_13, k141_52_323, k141_52_262, k141_60_171, k141_29_162, k141_29_90, k141_24_46, k141_24_47, k141_33_58